16bestgem Thalassiosira pseudonana: NADH repair (prokaryotes)
Organism: Thalassiosira pseudonana
3 reactions and 1 gene.

reaction | equation | compartment | EC | gene rule | PMID
RXN-12753 | NADH + H2O -> (S)-NADHX | cytosol | - | - | -
RXN-12754 | NADH + H2O -> (R)-NADHX | cytosol | - | - | -
(6R)-6beta-hydroxy-1,4,5,6-tetrahydronicotinamide-adenine-dinucleotide 6-epimerase | (R)-NADHX -> (S)-NADHX | cytosol | - | THAPSDRAFT_30178 | -